# Cationic antimicrobial peptide (CAMP) resistance - Streptococcus dysgalactiae subsp. equisimilis GGS_124
KEGG pathway sds01503
Organism: Streptococcus dysgalactiae subsp. equisimilis GGS_124 (Prokaryotes > Bacteria > Bacilli > Streptococcus)
Projected from a reference pathway through KEGG orthologs, so not all of it need apply to this organism.
Class: Human Diseases > Drug resistance: antimicrobial

## Interactions and regulation (reference wiring, genes placed by orthology)
* Key: -> activation, -| inhibition, => induced expression, =| repressed expression, --- binding, -+- dissociation, ..> indirect effect, -/- lost interaction, ... state change.
* sic1-01 -| LL-37
* dltD --- dltB
* dltC --- D-Alanine

## Genes
* htrA (SDEG_2177): endopeptidase [K04771; EC 3.4.21.107]
* SDEG_0491: peptidyl-prolyl cis-trans isomerase [K03767; EC 5.2.1.8]
* dltA (SDEG_1309): D-alanine-poly(phosphoribitol) ligase subunit1 [K03367; EC 6.1.1.13]
* dltB (SDEG_1308): D-alanyl transfer protein [K03739]
* dltC (SDEG_1307): D-alanine-poly(phosphoribitol) ligase subunit2 [K14188; EC 6.1.1.13]
* dltD (SDEG_1306): putative secreted protein [K03740]
* sic1-01 (SDEG_0932): complement inhibitor protein [K19240]
